Metabolic pathways - Zonotrichia leucophrys gambelii (white-crowned sparrow) (part 2 of 12)
KEGG pathway zle01100
Organism: Zonotrichia leucophrys gambelii (white-crowned sparrow) (Eukaryotes > Animals > Birds > Passeriformes)
Derived from the reference map by orthology, which does not show that the pathway is active here.
Only part of this genome's gene assignments is listed here.

N-glycan precursor biosynthesis (module M00055, complete in this genome):
Step 15: (Glc)2 (GlcNAc)2 (Man)9 (PP-Dol)1 <=> (Glc)3 (GlcNAc)2 (Man)9 (PP-Dol)1. Dolichyl D-glucosyl phosphate + G10599 <=> Dolichyl phosphate + G00008 (R06264, EC 2.4.1.256). Catalysed by alpha-1,2-glucosyltransferase: ALG10 (135442703).

Citrate cycle (TCA cycle, Krebs cycle) (module M00009, complete in this genome):
Step 1: Acetyl-CoA + Oxaloacetate <=> Citrate. Citrate + CoA <=> Acetyl-CoA + H2O + Oxaloacetate (R00351, EC 2.3.3.1). Catalysed by citrate synthase: CS (135459239).
Step 2: Citrate <=> Isocitrate. Citrate <=> cis-Aconitate + H2O (R01325, EC 4.2.1.3). Catalysed by aconitate hydratase: ACO2 (135442477), ACO1 (135459897). Then: Isocitrate <=> cis-Aconitate + H2O (R01900, EC 4.2.1.3). Catalysed by aconitate hydratase: ACO2, ACO1. Alternatively: Citrate <=> Isocitrate (R01324, EC 4.2.1.3). Catalysed by aconitate hydratase: ACO2, ACO1.
Step 3: Isocitrate <=> 2-Oxoglutarate. Isocitrate + NADP+ <=> Oxalosuccinate + NADPH + H+ (R01899, EC 1.1.1.42). Catalysed by isocitrate dehydrogenase: IDH1 (135450159), IDH2 (135452242). Then: Oxalosuccinate <=> 2-Oxoglutarate + CO2 (R00268, EC 1.1.1.42). Catalysed by isocitrate dehydrogenase: IDH1, IDH2. Alternatively: Isocitrate + NADP+ <=> 2-Oxoglutarate + CO2 + NADPH + H+ (R00267, EC 1.1.1.42). Catalysed by isocitrate dehydrogenase: IDH1, IDH2. Alternatively: Isocitrate + NAD+ <=> 2-Oxoglutarate + CO2 + NADH + H+ (R00709, EC 1.1.1.41). Catalysed by isocitrate dehydrogenase (NAD+): 135442122, IDH3A (135452067).
Step 4: 2-Oxoglutarate + Enzyme N6-(lipoyl)lysine => [Dihydrolipoyllysine-residue succinyltransferase] S-succinyldihydrolipoyllysine. 2-Oxoglutarate + Thiamin diphosphate <=> 3-Carboxy-1-hydroxypropyl-ThPP + CO2 (R00621, EC 1.2.4.2). Catalysed by 2-oxoglutarate dehydrogenase E1 component: OGDHL (135449332), OGDH (135456827). Then: 3-Carboxy-1-hydroxypropyl-ThPP + Enzyme N6-(lipoyl)lysine <=> [Dihydrolipoyllysine-residue succinyltransferase] S-succinyldihydrolipoyllysine + Thiamin diphosphate (R03316, EC 1.2.4.2). Catalysed by 2-oxoglutarate dehydrogenase E1 component: OGDHL, OGDH. Alternatively: 2-Oxoglutarate + Enzyme N6-(lipoyl)lysine <=> [Dihydrolipoyllysine-residue succinyltransferase] S-succinyldihydrolipoyllysine + CO2 (R01700, EC 1.2.4.2). Catalysed by 2-oxoglutarate dehydrogenase E1 component: OGDHL, OGDH.
Step 5: [Dihydrolipoyllysine-residue succinyltransferase] S-succinyldihydrolipoyllysine => Succinyl-CoA + Enzyme N6-(dihydrolipoyl)lysine. Succinyl-CoA + Enzyme N6-(dihydrolipoyl)lysine <=> CoA + [Dihydrolipoyllysine-residue succinyltransferase] S-succinyldihydrolipoyllysine (R02570, EC 2.3.1.61). Catalysed by 2-oxoglutarate dehydrogenase E2 component (dihydrolipoamide succinyltransferase): DLST (135448410).
Step 6: Enzyme N6-(dihydrolipoyl)lysine <=> Enzyme N6-(lipoyl)lysine. Enzyme N6-(dihydrolipoyl)lysine + NAD+ <=> Enzyme N6-(lipoyl)lysine + NADH + H+ (R07618, EC 1.8.1.4). Catalysed by dihydrolipoyl dehydrogenase: DLD (135442714).
Step 7: Succinyl-CoA <=> Succinate. GTP + Succinate + CoA <=> GDP + Orthophosphate + Succinyl-CoA (R00432, EC 6.2.1.4). Catalysed by succinyl-CoA synthetase alpha subunit: SUCLG1 (135447149); succinyl-CoA synthetase beta subunit: SUCLA2 (135448612), SUCLG2 (135453322). Alternatively: ITP + Succinate + CoA <=> IDP + Orthophosphate + Succinyl-CoA (R00727, EC 6.2.1.4). Catalysed by succinyl-CoA synthetase alpha subunit: SUCLG1; succinyl-CoA synthetase beta subunit: SUCLA2, SUCLG2.
Step 8: Succinate <=> Fumarate. Quinone + Succinate <=> Hydroquinone + Fumarate (R02164, EC 1.3.5.1). Catalysed by succinate dehydrogenase (ubiquinone) flavoprotein subunit: SDHA (135444254); succinate dehydrogenase (ubiquinone) iron-sulfur subunit: SDHB (135456682); succinate dehydrogenase (ubiquinone) cytochrome b560 subunit: SDHC (135457734); succinate dehydrogenase (ubiquinone) membrane anchor subunit: SDHD (135457465).
Step 9: Fumarate <=> (S)-Malate. (S)-Malate <=> Fumarate + H2O (R01082, EC 4.2.1.2). Catalysed by fumarate hydratase, class II: FH (135443233).
Step 10: (S)-Malate <=> Oxaloacetate. (S)-Malate + NAD+ <=> Oxaloacetate + NADH + H+ (R00342, EC 1.1.1.37). Catalysed by malate dehydrogenase: MDH1 (135445967); malate dehydrogenase: MDH2 (135455725).

Pentose phosphate pathway (Pentose phosphate cycle) (module M00004, complete in this genome):
Step 1: beta-D-Glucose 6-phosphate <=> D-Glucono-1,5-lactone 6-phosphate. beta-D-Glucose 6-phosphate + NADP+ <=> D-Glucono-1,5-lactone 6-phosphate + NADPH + H+ (R02736, EC 1.1.1.363, 1.1.1.49). Catalysed by glucose-6-phosphate 1-dehydrogenase: G6PD (135461078); hexose-6-phosphate dehydrogenase: H6PD (135456678). Alternatively: beta-D-Glucose 6-phosphate + NAD+ <=> D-Glucono-1,5-lactone 6-phosphate + NADH + H+ (R10907, EC 1.1.1.363). Catalysed by glucose-6-phosphate 1-dehydrogenase: G6PD.
Step 2: D-Glucono-1,5-lactone 6-phosphate <=> 6-Phospho-D-gluconate. D-Glucono-1,5-lactone 6-phosphate + H2O <=> 6-Phospho-D-gluconate (R02035, EC 3.1.1.31). Catalysed by hexose-6-phosphate dehydrogenase: H6PD.
Step 3: 6-Phospho-D-gluconate <=> D-Ribulose 5-phosphate. 6-Phospho-D-gluconate + NADP+ <=> D-Ribulose 5-phosphate + CO2 + NADPH + H+ (R01528, EC 1.1.1.44). Catalysed by 6-phosphogluconate dehydrogenase: PGD (135456802). Alternatively: 6-Phospho-D-gluconate + NAD+ <=> D-Ribulose 5-phosphate + CO2 + NADH + H+ (R10221, EC 1.1.1.343). Catalysed by 6-phosphogluconate dehydrogenase: PGD.
Step 4: D-Ribulose 5-phosphate <=> D-Xylulose 5-phosphate (R01529, EC 5.1.3.1). Catalysed by ribulose-phosphate 3-epimerase: RPE (135450519).
Step 5: From the product of step 3: D-Ribulose 5-phosphate <=> D-Ribose 5-phosphate. D-Ribose 5-phosphate <=> D-Ribulose 5-phosphate (R01056, EC 5.3.1.6). Catalysed by ribose 5-phosphate isomerase A: RPIA (135447148).
Step 6: D-Ribose 5-phosphate + D-Xylulose 5-phosphate <=> Sedoheptulose 7-phosphate + D-Glyceraldehyde 3-phosphate. Sedoheptulose 7-phosphate + D-Glyceraldehyde 3-phosphate <=> D-Ribose 5-phosphate + D-Xylulose 5-phosphate (R01641, EC 2.2.1.1). Catalysed by transketolase: TKT (135453091).
Step 7: Sedoheptulose 7-phosphate + D-Glyceraldehyde 3-phosphate <=> D-Erythrose 4-phosphate + D-Fructose 6-phosphate (R08575, EC 2.2.1.2). Catalysed by transaldolase: TALDO1 (135448842).
Step 8: D-Erythrose 4-phosphate + D-Xylulose 5-phosphate <=> D-Fructose 6-phosphate + D-Glyceraldehyde 3-phosphate. D-Fructose 6-phosphate + D-Glyceraldehyde 3-phosphate <=> D-Erythrose 4-phosphate + D-Xylulose 5-phosphate (R01067, EC 2.2.1.1). Catalysed by transketolase: TKT.
Step 9: D-Fructose 6-phosphate <=> alpha-D-Glucose 6-phosphate. alpha-D-Glucose 6-phosphate <=> D-Fructose 6-phosphate (R13199, EC 5.3.1.9). Catalysed by glucose-6-phosphate isomerase: GPI (135452705).
Step 10: alpha-D-Glucose 6-phosphate <=> beta-D-Glucose 6-phosphate (R02739, EC 5.3.1.9). Catalysed by glucose-6-phosphate isomerase: GPI.

Glycolysis (Embden-Meyerhof pathway), glucose => pyruvate (module M00001, complete in this genome):
Step 1: alpha-D-Glucose <=> alpha-D-Glucose 6-phosphate. ATP + alpha-D-Glucose <=> ADP + alpha-D-Glucose 6-phosphate (R01786, EC 2.7.1.1, 2.7.1.2). Catalysed by hexokinase: HK3 (135453886), 135457022; glucokinase: GCK (135457029). Alternatively: alpha-D-Glucose + ADP <=> alpha-D-Glucose 6-phosphate + AMP (R09085, EC 2.7.1.147). Catalysed by ADP-dependent glucokinase: ADPGK (135452512).
Step 2: alpha-D-Glucose 6-phosphate <=> D-Fructose 6-phosphate. Reaction R13199 (GPI), as in step 9 of module M00004.
Step 3: D-Fructose 6-phosphate <=> D-Fructose 1,6-bisphosphate. ATP + D-Fructose 6-phosphate <=> ADP + D-Fructose 1,6-bisphosphate (R00756, EC 2.7.1.11). Catalysed by 6-phosphofructokinase 1: PFKP (135443602), PFKL (135451529), PFKM (135459069).
Step 4: D-Fructose 1,6-bisphosphate <=> Glycerone phosphate + D-Glyceraldehyde 3-phosphate (R01068, EC 4.1.2.13). Catalysed by fructose-bisphosphate aldolase, class I: ALDOC (135455819), 135459405, 135461163.
Step 5: Glycerone phosphate <=> D-Glyceraldehyde 3-phosphate. D-Glyceraldehyde 3-phosphate <=> Glycerone phosphate (R01015, EC 5.3.1.1). Catalysed by triosephosphate isomerase (TIM): TPI1 (135453041).
Step 6: D-Glyceraldehyde 3-phosphate <=> 3-Phospho-D-glyceroyl phosphate. D-Glyceraldehyde 3-phosphate + Orthophosphate + NAD+ <=> 3-Phospho-D-glyceroyl phosphate + NADH + H+ (R01061, EC 1.2.1.12). Catalysed by glyceraldehyde 3-phosphate dehydrogenase (phosphorylating): GAPDH (135452792).
Step 7: 3-Phospho-D-glyceroyl phosphate <=> 3-Phospho-D-glycerate. ATP + 3-Phospho-D-glycerate <=> ADP + 3-Phospho-D-glyceroyl phosphate (R01512, EC 2.7.2.3). Catalysed by phosphoglycerate kinase: PGK1 (135447888).
Step 8: 3-Phospho-D-glycerate <=> 2-Phospho-D-glycerate. 2-Phospho-D-glycerate <=> 3-Phospho-D-glycerate (R01518, EC 5.4.2.11). Catalysed by 2,3-bisphosphoglycerate-dependent phosphoglycerate mutase: PGAM1 (135449952); bisphosphoglycerate/phosphoglycerate mutase: BPGM (135459378).
Step 9: 2-Phospho-D-glycerate <=> Phosphoenolpyruvate. 2-Phospho-D-glycerate <=> Phosphoenolpyruvate + H2O (R00658, EC 4.2.1.11). Catalysed by enolase 1/2/3: ENO2 (135453047), ENO1 (135456535); enolase 4: ENO4 (135449546).
Step 10: Phosphoenolpyruvate <=> Pyruvate. ATP + Pyruvate <=> ADP + Phosphoenolpyruvate (R00200, EC 2.7.1.40). Catalysed by pyruvate kinase: PKM (135452494).

O-glycan biosynthesis, mannose type (core M3) (module M00872, complete in this genome):
Step 1: Dolichyl phosphate D-mannose + [Protein]-L-serine <=> (Man)1 (Ser/Thr)1. Dolichyl phosphate D-mannose + [Protein]-L-serine <=> Dolichyl phosphate + G13027 (R07620, EC 2.4.1.109). Catalysed by dolichyl-phosphate-mannose-protein mannosyltransferase: POMT2 (135449271), POMT1 (135455057).
Step 2: (Man)1 (Ser/Thr)1 <=> (GlcNAc)1 (Man)1 (Ser/Thr)1. UDP-N-acetyl-D-glucosamine + G13027 <=> UDP + G13087 (R11407, EC 2.4.1.312). Catalysed by protein O-mannose beta-1,4-N-acetylglucosaminyltransferase: POMGNT2 (135443894).
Step 3: (GlcNAc)1 (Man)1 (Ser/Thr)1 <=> O-mannose core M3. G13087 + UDP-N-acetyl-D-galactosamine <=> O-mannose core M3 + UDP (R12292, EC 2.4.1.313). Catalysed by beta-1,3-N-acetylgalactosaminyltransferase 2: B3GALNT2 (135445655).
Step 4: O-mannose core M3 <=> Phospho-core M3. O-mannose core M3 + ATP <=> Phospho-core M3 + ADP (R12293, EC 2.7.1.183). Catalysed by glycoprotein-mannosyl O6-kinase: POMK (135446746).
Step 5: New starting compound: CTP + D-Ribitol 5-phosphate <=> CDP-ribitol. CTP + D-Ribitol 5-phosphate <=> Diphosphate + CDP-ribitol (R02921, EC 2.7.7.40). Catalysed by D-ribitol-5-phosphate cytidylyltransferase: CRPPA (135443780).
Step 6: CDP-ribitol + Phospho-core M3 <=> (GalNAc)1 (GlcNAc)1 (Man)1 (Rib-ol)1 (P)2 (Ser/Thr)1. Phospho-core M3 + CDP-ribitol <=> G13093 + CMP (R12294, EC 2.7.8.-). Catalysed by fukutin: FKTN (135459854).
Step 7: (GalNAc)1 (GlcNAc)1 (Man)1 (Rib-ol)1 (P)2 (Ser/Thr)1 <=> (GalNAc)1 (GlcNAc)1 (Man)1 (Rib-ol)2 (P)3 (Ser/Thr)1. G13093 + CDP-ribitol <=> G13094 + CMP (R12295, EC 2.7.8.-). Catalysed by fukutin-related protein: 135441336, 135441954.
Step 8: (GalNAc)1 (GlcNAc)1 (Man)1 (Rib-ol)2 (P)3 (Ser/Thr)1 <=> (GalNAc)1 (GlcNAc)1 (Man)1 (Rib-ol)2 (Xyl)1 (P)3 (Ser/Thr)1. UDP-D-xylose + G13094 <=> UDP + G13095 (R12244, EC 2.4.2.61). Catalysed by alpha-dystroglycan beta1,4-xylosyltransferase: RXYLT1 (135442256).
Step 9: (GalNAc)1 (GlcNAc)1 (Man)1 (Rib-ol)2 (Xyl)1 (P)3 (Ser/Thr)1 <=> (GalNAc)1 (GlcA)1 (GlcNAc)1 (Man)1 (Rib-ol)2 (Xyl)1 (P)3 (Ser/Thr)1. G13095 + UDP-D-glucuronate <=> G13096 + UDP (R12296, EC 2.4.1.-). Catalysed by beta-1,4-glucuronyltransferase 1: B4GAT1 (135460321).
Step 10: (GalNAc)1 (GlcA)1 (GlcNAc)1 (Man)1 (Rib-ol)2 (Xyl)1 (P)3 (Ser/Thr)1 <=> (GalNAc)1 (GlcA)1 (GlcNAc)1 (Man)1 (Rib-ol)2 (Xyl)2 (P)3 (Ser/Thr)1. G13096 + UDP-D-xylose <=> G13097 + UDP (R12297, EC 2.4.2.-). Catalysed by glycosyltransferase-like protein LARGE: LARGE1 (135442574), LARGE2 (135448590).
Step 11: (GalNAc)1 (GlcA)1 (GlcNAc)1 (Man)1 (Rib-ol)2 (Xyl)2 (P)3 (Ser/Thr)1 <=> (GalNAc)1 (GlcA)2 (GlcNAc)1 (Man)1 (Rib-ol)2 (Xyl)2 (P)3 (Ser/Thr)1. G13097 + UDP-D-glucuronate <=> G13098 + UDP (R12298, EC 2.4.1.-). Catalysed by glycosyltransferase-like protein LARGE: LARGE1, LARGE2.

De novo purine biosynthesis, PRPP + glutamine => IMP (module M00048, complete in this genome):
Step 1: 5-Phospho-alpha-D-ribose 1-diphosphate + L-Glutamine <=> 5-Phosphoribosylamine. 5-Phosphoribosylamine + Diphosphate + L-Glutamate <=> L-Glutamine + 5-Phospho-alpha-D-ribose 1-diphosphate + H2O (R01072, EC 2.4.2.14). Catalysed by amidophosphoribosyltransferase: PPAT (135446542).
Step 2: 5-Phosphoribosylamine <=> 5'-Phosphoribosylglycinamide. ATP + 5-Phosphoribosylamine + Glycine <=> ADP + Orthophosphate + 5'-Phosphoribosylglycinamide (R04144, EC 6.3.4.13). Catalysed by phosphoribosylamine--glycine ligase / phosphoribosylglycinamide formyltransferase / phosphoribosylformylglycinamidine cyclo-ligase: GART (135443715), 135454092.
Step 3: 5'-Phosphoribosylglycinamide <=> 5'-Phosphoribosyl-N-formylglycinamide. 10-Formyltetrahydrofolate + 5'-Phosphoribosylglycinamide <=> Tetrahydrofolate + 5'-Phosphoribosyl-N-formylglycinamide (R04325, EC 2.1.2.2). Catalysed by phosphoribosylamine--glycine ligase / phosphoribosylglycinamide formyltransferase / phosphoribosylformylglycinamidine cyclo-ligase: GART, 135454092.
Step 4: 5'-Phosphoribosyl-N-formylglycinamide <=> 2-(Formamido)-N1-(5'-phosphoribosyl)acetamidine. ATP + 5'-Phosphoribosyl-N-formylglycinamide + L-Glutamine + H2O <=> ADP + Orthophosphate + 2-(Formamido)-N1-(5'-phosphoribosyl)acetamidine + L-Glutamate (R04463, EC 6.3.5.3). Catalysed by phosphoribosylformylglycinamidine synthase: PFAS (135461102).
Step 5: 2-(Formamido)-N1-(5'-phosphoribosyl)acetamidine <=> Aminoimidazole ribotide. ATP + 2-(Formamido)-N1-(5'-phosphoribosyl)acetamidine <=> ADP + Orthophosphate + Aminoimidazole ribotide (R04208, EC 6.3.3.1). Catalysed by phosphoribosylamine--glycine ligase / phosphoribosylglycinamide formyltransferase / phosphoribosylformylglycinamidine cyclo-ligase: GART, 135454092.
Step 6: Aminoimidazole ribotide <=> 5-Carboxyamino-1-(5-phospho-D-ribosyl)imidazole. Reaction R07404.
Step 7: 5-Carboxyamino-1-(5-phospho-D-ribosyl)imidazole <=> 1-(5-Phospho-D-ribosyl)-5-amino-4-imidazolecarboxylate. Reaction R07405.
  Alternative to steps 6-7: Aminoimidazole ribotide <=> 1-(5-Phospho-D-ribosyl)-5-amino-4-imidazolecarboxylate. 1-(5-Phospho-D-ribosyl)-5-amino-4-imidazolecarboxylate <=> Aminoimidazole ribotide + CO2 (R04209, EC 4.1.1.21). Catalysed by phosphoribosylaminoimidazole carboxylase / phosphoribosylaminoimidazole-succinocarboxamide synthase: PAICS (135446541).
Step 8: 1-(5-Phospho-D-ribosyl)-5-amino-4-imidazolecarboxylate <=> 1-(5'-Phosphoribosyl)-5-amino-4-(N-succinocarboxamide)-imidazole. ATP + 1-(5-Phospho-D-ribosyl)-5-amino-4-imidazolecarboxylate + L-Aspartate <=> ADP + Orthophosphate + 1-(5'-Phosphoribosyl)-5-amino-4-(N-succinocarboxamide)-imidazole (R04591, EC 6.3.2.6). Catalysed by phosphoribosylaminoimidazole carboxylase / phosphoribosylaminoimidazole-succinocarboxamide synthase: PAICS.
Step 9: 1-(5'-Phosphoribosyl)-5-amino-4-(N-succinocarboxamide)-imidazole <=> 1-(5'-Phosphoribosyl)-5-amino-4-imidazolecarboxamide. 1-(5'-Phosphoribosyl)-5-amino-4-(N-succinocarboxamide)-imidazole <=> Fumarate + 1-(5'-Phosphoribosyl)-5-amino-4-imidazolecarboxamide (R04559, EC 4.3.2.2). Catalysed by adenylosuccinate lyase: ADSL (135442495).
Step 10: 1-(5'-Phosphoribosyl)-5-amino-4-imidazolecarboxamide <=> 1-(5'-Phosphoribosyl)-5-formamido-4-imidazolecarboxamide. 10-Formyltetrahydrofolate + 1-(5'-Phosphoribosyl)-5-amino-4-imidazolecarboxamide <=> Tetrahydrofolate + 1-(5'-Phosphoribosyl)-5-formamido-4-imidazolecarboxamide (R04560, EC 2.1.2.3). Catalysed by phosphoribosylaminoimidazolecarboxamide formyltransferase / IMP cyclohydrolase: ATIC (135450097).
Step 11: 1-(5'-Phosphoribosyl)-5-formamido-4-imidazolecarboxamide <=> IMP. IMP + H2O <=> 1-(5'-Phosphoribosyl)-5-formamido-4-imidazolecarboxamide (R01127, EC 3.5.4.10). Catalysed by phosphoribosylaminoimidazolecarboxamide formyltransferase / IMP cyclohydrolase: ATIC.

Lysine degradation, lysine => saccharopine => acetoacetyl-CoA (module M00032, complete in this genome):
Step 1: L-Lysine <=> N6-(L-1,3-Dicarboxypropyl)-L-lysine. N6-(L-1,3-Dicarboxypropyl)-L-lysine + NADP+ + H2O <=> L-Lysine + 2-Oxoglutarate + NADPH + H+ (R00716, EC 1.5.1.8). Catalysed by alpha-aminoadipic semialdehyde synthase: AASS (135442660).
Step 2: N6-(L-1,3-Dicarboxypropyl)-L-lysine <=> L-2-Aminoadipate 6-semialdehyde. N6-(L-1,3-Dicarboxypropyl)-L-lysine + NAD+ + H2O <=> L-Glutamate + L-2-Aminoadipate 6-semialdehyde + NADH + H+ (R02313, EC 1.5.1.9). Catalysed by alpha-aminoadipic semialdehyde synthase: AASS.
Step 3: L-2-Aminoadipate 6-semialdehyde <=> L-2-Aminoadipate. L-2-Aminoadipate 6-semialdehyde + NAD+ + H2O <=> L-2-Aminoadipate + NADH + H+ (R03102, EC 1.2.1.31). Catalysed by aldehyde dehydrogenase family 7 member A1: ALDH7A1 (135459758). Alternatively: L-2-Aminoadipate 6-semialdehyde + NADP+ + H2O <=> L-2-Aminoadipate + NADPH + H+ (R03103, EC 1.2.1.31). Catalysed by aldehyde dehydrogenase family 7 member A1: ALDH7A1.
Step 4: L-2-Aminoadipate <=> 2-Oxoadipate. L-2-Aminoadipate + 2-Oxoglutarate <=> 2-Oxoadipate + L-Glutamate (R01939, EC 2.6.1.39). Catalysed by kynurenine/2-aminoadipate aminotransferase: AADAT (135446613).
Step 5: 2-Oxoadipate + Enzyme N6-(lipoyl)lysine => [Dihydrolipoyllysine-residue succinyltransferase] S-glutaryldihydrolipoyllysine. 2-Oxoadipate + Enzyme N6-(lipoyl)lysine <=> [Dihydrolipoyllysine-residue succinyltransferase] S-glutaryldihydrolipoyllysine + CO2 (R01940, EC 1.2.4.-). Catalysed by 2-oxoadipate dehydrogenase E1 component: DHTKD1 (135442801). Alternatively: 2-Oxoadipate + Thiamin diphosphate <=> 4-Carboxy-1-hydroxybutyryl-ThPP + CO2 (R13166, EC 1.2.4.-). Catalysed by 2-oxoadipate dehydrogenase E1 component: DHTKD1. Then: 4-Carboxy-1-hydroxybutyryl-ThPP + Enzyme N6-(lipoyl)lysine <=> [Dihydrolipoyllysine-residue succinyltransferase] S-glutaryldihydrolipoyllysine + Thiamin diphosphate (R13167, EC 1.2.4.-). Catalysed by 2-oxoadipate dehydrogenase E1 component: DHTKD1.
Step 6: [Dihydrolipoyllysine-residue succinyltransferase] S-glutaryldihydrolipoyllysine => Glutaryl-CoA. Glutaryl-CoA + Enzyme N6-(dihydrolipoyl)lysine <=> CoA + [Dihydrolipoyllysine-residue succinyltransferase] S-glutaryldihydrolipoyllysine (R02571, EC 2.3.1.61). Catalysed by 2-oxoglutarate dehydrogenase E2 component (dihydrolipoamide succinyltransferase): DLST.
  Alternative to steps 5-6: 2-Oxoadipate <=> Glutaryl-CoA. 2-Oxoadipate + CoA + NAD+ <=> Glutaryl-CoA + CO2 + NADH + H+ (R01933, EC 1.2.1.-). Catalysed by dihydrolipoyl dehydrogenase: DLD; 2-oxoglutarate dehydrogenase E2 component (dihydrolipoamide succinyltransferase): DLST; 2-oxoadipate dehydrogenase E1 component: DHTKD1.
Step 7: New starting compound: Enzyme N6-(dihydrolipoyl)lysine <=> Enzyme N6-(lipoyl)lysine. Reaction R07618 (DLD), as in step 6 of module M00009.
Step 8: From the product of step 6: Glutaryl-CoA <=> Crotonoyl-CoA. Glutaryl-CoA + Electron-transferring flavoprotein <=> Crotonoyl-CoA + Reduced electron-transferring flavoprotein + CO2 (R02488, EC 1.3.8.6). Catalysed by glutaryl-CoA dehydrogenase: GCDH (135460460).
Step 9: Crotonoyl-CoA <=> (S)-3-Hydroxybutanoyl-CoA. Reaction R03026 (ECHS1, EHHADH, HADHA), as in step 26 of module M00087.
Step 10: (S)-3-Hydroxybutanoyl-CoA <=> Acetoacetyl-CoA. Reaction R01975 (HADH, EHHADH), as in step 27 of module M00087.

Methionine salvage pathway (module M00034, complete in this genome):
Step 1: L-Methionine <=> S-Adenosyl-L-methionine. Orthophosphate + Diphosphate + S-Adenosyl-L-methionine <=> ATP + L-Methionine + H2O (R00177, EC 2.5.1.6). Catalysed by S-adenosylmethionine synthetase: MAT1A (135449478), MAT2B (135453798), MAT2A (135456861).
Step 2: S-Adenosyl-L-methionine <=> S-Adenosylmethioninamine. S-Adenosyl-L-methionine + H+ <=> S-Adenosylmethioninamine + CO2 (R00178, EC 4.1.1.50). Catalysed by S-adenosylmethionine decarboxylase: AMD1 (135445443).
Step 3: S-Adenosylmethioninamine <=> 5'-Methylthioadenosine. S-Adenosylmethioninamine + Putrescine <=> 5'-Methylthioadenosine + Spermidine (R01920, EC 2.5.1.16). Catalysed by spermidine synthase: SRM (135456698).
Step 4: 5'-Methylthioadenosine <=> 5-Methylthio-D-ribose. Reaction R01401.
Step 5: 5-Methylthio-D-ribose <=> S-Methyl-5-thio-D-ribose 1-phosphate. Reaction R04143.
  Alternative to steps 4-5: 5'-Methylthioadenosine <=> S-Methyl-5-thio-D-ribose 1-phosphate. 5'-Methylthioadenosine + Orthophosphate <=> Adenine + S-Methyl-5-thio-D-ribose 1-phosphate (R01402, EC 2.4.2.28). Catalysed by 5'-methylthioadenosine phosphorylase: MTAP (135459487); purine-nucleoside/S-methyl-5'-thioadenosine phosphorylase / adenosine deaminase: LACC1 (135453391).
Step 6: S-Methyl-5-thio-D-ribose 1-phosphate <=> S-Methyl-5-thio-D-ribulose 1-phosphate (R04420, EC 5.3.1.23). Catalysed by methylthioribose-1-phosphate isomerase: MRI1 (135441403).
Step 7: S-Methyl-5-thio-D-ribulose 1-phosphate <=> 2,3-Diketo-5-methylthiopentyl-1-phosphate. S-Methyl-5-thio-D-ribulose 1-phosphate <=> 2,3-Diketo-5-methylthiopentyl-1-phosphate + H2O (R07392, EC 4.2.1.109). Catalysed by methylthioribulose-1-phosphate dehydratase: APIP (135448473).
Step 8: 2,3-Diketo-5-methylthiopentyl-1-phosphate <=> 2-Hydroxy-3-keto-5-methylthiopentenyl-1-phosphate. Reaction R07393.
Step 9: 2-Hydroxy-3-keto-5-methylthiopentenyl-1-phosphate <=> 1,2-Dihydroxy-5-(methylthio)pent-1-en-3-one. Reaction R07394.
  Alternative to steps 8-9: 2,3-Diketo-5-methylthiopentyl-1-phosphate <=> 1,2-Dihydroxy-5-(methylthio)pent-1-en-3-one. 2,3-Diketo-5-methylthiopentyl-1-phosphate + H2O <=> 1,2-Dihydroxy-5-(methylthio)pent-1-en-3-one + Orthophosphate (R07395, EC 3.1.3.77). Catalysed by enolase-phosphatase E1: ENOPH1 (135446805).
Step 10: 1,2-Dihydroxy-5-(methylthio)pent-1-en-3-one <=> 4-Methylthio-2-oxobutanoic acid. 1,2-Dihydroxy-5-(methylthio)pent-1-en-3-one + Oxygen <=> 4-Methylthio-2-oxobutanoic acid + Formate (R07364, EC 1.13.11.54). Catalysed by 1,2-dihydroxy-3-keto-5-methylthiopentene dioxygenase: ADI1 (135445341).
Step 11: 4-Methylthio-2-oxobutanoic acid <=> L-Methionine. 4-Methylthio-2-oxobutanoic acid + L-Glutamate <=> L-Methionine + 2-Oxoglutarate (R07396, EC 2.6.1.5). Catalysed by tyrosine aminotransferase: TAT (135452675).

Leucine degradation, leucine => acetoacetate + acetyl-CoA (module M00036, complete in this genome):
Step 1: L-Leucine <=> 4-Methyl-2-oxopentanoate. L-Leucine + 2-Oxoglutarate <=> 4-Methyl-2-oxopentanoate + L-Glutamate (R01090, EC 2.6.1.42). Catalysed by branched-chain amino acid aminotransferase: BCAT1 (135458980), BCAT2 (135460834).
Step 2: 4-Methyl-2-oxopentanoate + Enzyme N6-(lipoyl)lysine => [Dihydrolipoyllysine-residue (2-methylpropanoyl)transferase] S-(3-methylbutanoyl)dihydrolipoyllysine. 4-Methyl-2-oxopentanoate + Thiamin diphosphate <=> 3-Methyl-1-hydroxybutyl-ThPP + CO2 (R07601, EC 1.2.4.4). Catalysed by 2-oxoisovalerate dehydrogenase E1 component subunit alpha: BCKDHA (135461195); 2-oxoisovalerate dehydrogenase E1 component subunit beta: BCKDHB (135445263). Then: 3-Methyl-1-hydroxybutyl-ThPP + Enzyme N6-(lipoyl)lysine <=> [Dihydrolipoyllysine-residue (2-methylpropanoyl)transferase] S-(3-methylbutanoyl)dihydrolipoyllysine + Thiamin diphosphate (R07602, EC 1.2.4.4). Catalysed by 2-oxoisovalerate dehydrogenase E1 component subunit alpha: BCKDHA; 2-oxoisovalerate dehydrogenase E1 component subunit beta: BCKDHB.
Step 3: [Dihydrolipoyllysine-residue (2-methylpropanoyl)transferase] S-(3-methylbutanoyl)dihydrolipoyllysine <=> 3-Methylbutanoyl-CoA + Enzyme N6-(dihydrolipoyl)lysine. 3-Methylbutanoyl-CoA + Enzyme N6-(dihydrolipoyl)lysine <=> CoA + [Dihydrolipoyllysine-residue (2-methylpropanoyl)transferase] S-(3-methylbutanoyl)dihydrolipoyllysine (R04097, EC 2.3.1.168). Catalysed by 2-oxoisovalerate dehydrogenase E2 component (dihydrolipoyl transacylase): DBT (135450872).
Step 4: Enzyme N6-(dihydrolipoyl)lysine <=> Enzyme N6-(lipoyl)lysine. Reaction R07618 (DLD), as in step 6 of module M00009.
Step 5: From the product of step 3: 3-Methylbutanoyl-CoA <=> 3-Methylcrotonyl-CoA. 3-Methylbutanoyl-CoA + FAD <=> 3-Methylcrotonyl-CoA + FADH2 (R04095, EC 1.3.8.4, 1.3.8.7). Catalysed by acyl-CoA dehydrogenase: ACADM; isovaleryl-CoA dehydrogenase: 135448878.
Step 6: 3-Methylcrotonyl-CoA <=> 3-Methylglutaconyl-CoA. ATP + 3-Methylcrotonyl-CoA + HCO3- <=> ADP + Orthophosphate + 3-Methylglutaconyl-CoA (R04138, EC 6.4.1.4). Catalysed by 3-methylcrotonyl-CoA carboxylase alpha subunit: MCCC1 (135451712); 3-methylcrotonyl-CoA carboxylase beta subunit: 135450790, MCCC2 (135459547).
Step 7: 3-Methylglutaconyl-CoA <=> (S)-3-Hydroxy-3-methylglutaryl-CoA. (S)-3-Hydroxy-3-methylglutaryl-CoA <=> 3-Methylglutaconyl-CoA + H2O (R02085, EC 4.2.1.18). Catalysed by methylglutaconyl-CoA hydratase: AUH (135459452).
Step 8: (S)-3-Hydroxy-3-methylglutaryl-CoA <=> Acetoacetate. (S)-3-Hydroxy-3-methylglutaryl-CoA <=> Acetyl-CoA + Acetoacetate (R01360, EC 4.1.3.4). Catalysed by hydroxymethylglutaryl-CoA lyase: HMGCLL1 (135445303), HMGCL (135457136).

N-glycan biosynthesis, complex type (module M00075, complete in this genome):
Step 1: (GlcNAc)3 (Man)5 (Asn)1 <=> (GlcNAc)3 (Man)3 (Asn)1. G00013 + 2 H2O <=> G00014 + 2 alpha-D-Mannose (R05984, EC 3.2.1.114). Catalysed by alpha-mannosidase II: MAN2A2 (135452215), MAN2A1 (135459817).
Step 2: (GlcNAc)3 (Man)3 (Asn)1 <=> (GlcNAc)4 (Man)3 (Asn)1. UDP-N-acetyl-D-glucosamine + G00014 <=> UDP + G00015 (R05985, EC 2.4.1.143). Catalysed by alpha-1,6-mannosyl-glycoprotein beta-1,2-N-acetylglucosaminyltransferase: MGAT2 (135449250).
Step 3: (GlcNAc)4 (Man)3 (Asn)1 <=> (GlcNAc)5 (Man)3 (Asn)1. UDP-N-acetyl-D-glucosamine + G00015 <=> UDP + G00019 (R05986, EC 2.4.1.144). Catalysed by beta-1,4-mannosyl-glycoprotein beta-1,4-N-acetylglucosaminyltransferase: MGAT3 (135442505).
Step 4: From the product of step 2: (GlcNAc)4 (Man)3 (Asn)1 <=> (GlcNAc)5 (Man)3 (Asn)1. UDP-N-acetyl-D-glucosamine + G00015 <=> UDP + G00020 (R05987, EC 2.4.1.145). Catalysed by alpha-1,3-mannosylglycoprotein beta-1,4-N-acetylglucosaminyltransferase A/B: MGAT4A (135446758), MGAT4D (135447413), MGAT4B (135453596).
Step 5: (GlcNAc)5 (Man)3 (Asn)1 <=> (GlcNAc)6 (Man)3 (Asn)1. UDP-N-acetyl-D-glucosamine + G00020 <=> UDP + G00021 (R05991, EC 2.4.1.155). Catalysed by alpha-1,3(6)-mannosylglycoprotein beta-1,6-N-acetyl-glucosaminyltransferase: MGAT5 (135450218); mannosyl alpha-1,6-glycoprotein beta-1,6-N-acetyl-glucosaminyltransferase, isozyme B: MGAT5B (135455245).
Step 6: (GlcNAc)6 (Man)3 (Asn)1 <=> (GlcNAc)7 (Man)3 (Asn)1. UDP-N-acetyl-D-glucosamine + G00021 <=> UDP + G00022 (R05992, EC 2.4.1.201). Catalysed by alpha-1,3-mannosylglycoprotein beta-1,4-N-acetylglucosaminyltransferase C: MGAT4C (135442331), 135457993.
Step 7: From the product of step 2: (GlcNAc)4 (Man)3 (Asn)1 <=> Core fucose. GDP-L-fucose + G00015 <=> GDP + Core fucose (R05988, EC 2.4.1.68). Catalysed by glycoprotein 6-alpha-L-fucosyltransferase: FUT8 (135448436).
Step 8: Core fucose <=> (Gal)2 (GlcNAc)4 (LFuc)1 (Man)3 (Asn)1. 2 UDP-D-galactose + Core fucose <=> 2 UDP + G00017 (R05989, EC 2.4.1.38). Catalysed by beta-1,4-galactosyltransferase 1: B4GALT1 (135459757); beta-1,4-galactosyltransferase 2: B4GALT2 (135451336); beta-1,4-galactosyltransferase 3: 135452320, B4GALT3 (135457766).
Step 9: (Gal)2 (GlcNAc)4 (LFuc)1 (Man)3 (Asn)1 <=> DS 3. 2 CMP-N-acetylneuraminate + G00017 <=> 2 CMP + DS 3 (R05990, EC 2.4.3.1). Catalysed by beta-galactoside alpha-2,6-sialyltransferase (sialyltransferase 1): ST6GAL1 (135451651).

Adenine ribonucleotide degradation, AMP => Urate (module M00958, complete in this genome):
Step 1: AMP <=> IMP. AMP + H2O <=> IMP + Ammonia (R00181, EC 3.5.4.6). Catalysed by AMP deaminase: AMPD3 (135448828), AMPD1 (135457969), AMPD2 (135458080).
Step 2: IMP <=> Inosine. IMP + H2O <=> Inosine + Orthophosphate (R01126, EC 3.1.3.5). Catalysed by 5'-nucleotidase: NT5C1B (135445386), 135448958, NT5C2 (135449320), NT5M (135454244), NT5C (135455375), 135456876, NT5C1A (135457242); 5'-nucleotidase: NT5E (135445279).
Step 3: From the substrate of step 1: AMP <=> Adenosine. AMP + H2O <=> Adenosine + Orthophosphate (R00183, EC 3.1.3.5). Catalysed by 5'-nucleotidase: NT5C1B, 135448958, NT5C2, NT5M, NT5C, 135456876, NT5C1A; 5'-nucleotidase: NT5E.
Step 4: Adenosine <=> Inosine. Adenosine + H2O <=> Inosine + Ammonia (R01560, EC 3.5.4.4). Catalysed by purine-nucleoside/S-methyl-5'-thioadenosine phosphorylase / adenosine deaminase: LACC1; adenosine deaminase CECR1: ADA2 (135459614).
Step 5: Inosine <=> Hypoxanthine. Inosine + Orthophosphate <=> Hypoxanthine + alpha-D-Ribose 1-phosphate (R01863, EC 2.4.2.1). Catalysed by purine-nucleoside phosphorylase: 135452976, PNP (135460678); purine-nucleoside/S-methyl-5'-thioadenosine phosphorylase / adenosine deaminase: LACC1.
Step 6: Hypoxanthine <=> Xanthine. Hypoxanthine + NAD+ + H2O <=> Xanthine + NADH + H+ (R01768, EC 1.17.1.4). Catalysed by xanthine dehydrogenase/oxidase: XDH (135446076). Alternatively: Hypoxanthine + Oxygen + H2O <=> Xanthine + Hydrogen peroxide (R01769, EC 1.17.3.2). Catalysed by xanthine dehydrogenase/oxidase: XDH.
Step 7: Xanthine <=> Urate. Xanthine + NAD+ + H2O <=> Urate + NADH + H+ (R02103, EC 1.17.1.4). Catalysed by xanthine dehydrogenase/oxidase: XDH. Alternatively: Xanthine + H2O + Oxygen <=> Urate + Hydrogen peroxide (R02107, EC 1.17.3.2). Catalysed by xanthine dehydrogenase/oxidase: XDH.

Deoxyribonucleotide biosynthesis, ADP/GDP/CDP/UDP => dATP/dGTP/dCTP/dUTP (module M00053, complete in this genome):
Step 1: ADP <=> dADP. dADP + Thioredoxin disulfide + H2O <=> Thioredoxin + ADP (R02017, EC 1.17.4.1). Catalysed by ribonucleoside-diphosphate reductase subunit M1: RRM1 (135443856); ribonucleoside-diphosphate reductase subunit M2: RRM2B (135444552), RRM2 (135446373).
Step 2: dADP <=> dATP. ATP + dADP <=> ADP + dATP (R01137, EC 2.7.4.6). Catalysed by adenylate/nucleoside-diphosphate kinase: AK9 (135445430).
Step 3: New starting compound: GDP <=> dGDP. dGDP + Thioredoxin disulfide + H2O <=> GDP + Thioredoxin (R02019, EC 1.17.4.1). Catalysed by ribonucleoside-diphosphate reductase subunit M1: RRM1; ribonucleoside-diphosphate reductase subunit M2: RRM2B, RRM2.
Step 4: dGDP <=> dGTP. ATP + dGDP <=> ADP + dGTP (R01857, EC 2.7.4.6). Catalysed by adenylate/nucleoside-diphosphate kinase: AK9.
Step 5: New starting compound: CDP <=> dCDP. dCDP + Thioredoxin disulfide + H2O <=> Thioredoxin + CDP (R02024, EC 1.17.4.1). Catalysed by ribonucleoside-diphosphate reductase subunit M1: RRM1; ribonucleoside-diphosphate reductase subunit M2: RRM2B, RRM2.
Step 6: dCDP <=> dCTP. ATP + dCDP <=> ADP + dCTP (R02326, EC 2.7.4.6). Catalysed by adenylate/nucleoside-diphosphate kinase: AK9.
Step 7: New starting compound: UDP <=> dUDP. dUDP + Thioredoxin disulfide + H2O <=> Thioredoxin + UDP (R02018, EC 1.17.4.1). Catalysed by ribonucleoside-diphosphate reductase subunit M1: RRM1; ribonucleoside-diphosphate reductase subunit M2: RRM2B, RRM2.
Step 8: dUDP <=> dUTP. ATP + dUDP <=> ADP + dUTP (R02331, EC 2.7.4.6). Catalysed by adenylate/nucleoside-diphosphate kinase: AK9.

Gluconeogenesis, oxaloacetate => fructose-6P (module M00003, complete in this genome):
Step 1: Oxaloacetate <=> Phosphoenolpyruvate. GTP + Oxaloacetate <=> GDP + Phosphoenolpyruvate + CO2 (R00431, EC 4.1.1.32). Catalysed by phosphoenolpyruvate carboxykinase (GTP): PCK1 (135456372). Alternatively: ITP + Oxaloacetate <=> IDP + Phosphoenolpyruvate + CO2 (R00726, EC 4.1.1.32). Catalysed by phosphoenolpyruvate carboxykinase (GTP): PCK1.
